Organism: [Clostridium] citroniae WAL-17108
Category: Metabolite Pathway / Metabolic
Propagated by homology from SMP0290490

## Description
The benzoate degradation pathway involves the conversion of benzoate into intermediates that can enter central metabolic pathways such as the TCA cycle. This process is mediated by the catBCIJFD operon, which encodes enzymes responsible for the ortho-cleavage pathway of catechol, a key intermediate in benzoate catabolism. The catBCIJFD operon is made up of 6 genes (catB, catC, catI, catJ, catF and catD). It is regulated by two genes outside of the operon - CatM and an adjacent gene, benM, which encode LysR-type transcriptional regulators that can act both as activators and repressors of the catBCIJFD operon. cis,cis-muconate (CCM), produced from catechol ring cleavage, interacts with the LysR-type transcriptional regulator, to activate expression catBCIJFD operon. catB encodes Muconate cycloisomerase 1, an enzyme that converts cis,cis-muconate (a product of catechol cleavage) into muconolactone, catC encodes Muconolactone Delta-isomerase, which converts muconolactone into beta-ketoadipate enol-lactone, catD encodes β-ketoadipate enol-lactone hydrolase II also referred to as 3-oxoadipate enol-lactonase 2, which catalyzes the formation of beta-ketoadipate from beta-ketoadipate enol-lactone, catI and catJ encode 3-oxoadipate CoA-transferase subunit A and 3-oxoadipate CoA-transferase subunit B, which catalyze conversion of beta-ketoadipate to beta-ketoadipyl-CoA and lastly, catF encodes Beta-ketoadipyl-CoA thiolase, which converts beta-ketoadipyl-CoA into Succinyl-CoA and Acetyl-CoA which can then enter the TCA cycle.

Pathway: Benzoate degradation (catBCIJFD Operon activation) (SMP0536877)